Cardiolipin Biosynthesis CL(11:0/i-15:0/17:0/25:0) (SMP0262317)

Organism: Mus musculus
Category: Metabolite Pathway / Metabolic

Summary
Cardiolipin (CL) is an important component of the inner mitochondrial membrane where it constitutes about 20% of the total lipid composition. It is essential for the optimal function of numerous enzymes that are involved in mitochondrial energy metabolism (Wikipedia). Cardiolipin biosynthesis occurs mainly in the mitochondria, but there also exists an alternative synthesis route for CDP-diacylglycerol that takes place in the endoplasmic reticulum. This second route may supplement this pathway. All membrane-localized enzymes are coloured dark green in the image. First, dihydroxyacetone phosphate (or glycerone phosphate) from glycolysis is used by the cytosolic enzyme glycerol-3-phosphate dehydrogenase [NAD(+)] to synthesize sn-glycerol 3-phosphate. Second, the mitochondrial outer membrane enzyme glycerol-3-phosphate acyltransferase esterifies an acyl-group to the sn-1 position of sn-glycerol 3-phosphate to form 1-acyl-sn-glycerol 3-phosphate (lysophosphatidic acid or LPA). Third, the enzyme 1-acyl-sn-glycerol-3-phosphate acyltransferase converts LPA into phosphatidic acid (PA or 1,2-diacyl-sn-glycerol 3-phosphate) by esterifying an acyl-group to the sn-2 position of the glycerol backbone. PA is then transferred to the inner mitochondrial membrane to continue cardiolipin synthesis. Fourth, magnesium-dependent phosphatidate cytidylyltransferase catalyzes the conversion of PA into CDP-diacylglycerol. Fifth, CDP-diacylglycerol--glycerol-3-phosphate 3-phosphatidyltransferase synthesizes phosphatidylglycerophosphate (PGP). Sixth, phosphatidylglycerophosphatase and protein-tyrosine phosphatase dephosphorylates PGP to form phosphatidylglycerol (PG). Last, cardiolipin synthase catalyzes the synthesis of cardiolipin by transferring a phosphatidyl group from a second CDP-diacylglycerol to PG. It requires a divalent metal cation cofactor.

References
PMID 3027100, PMID 3755721, PMID 3015943, PMID 1721057, PMID 16682971, PMID 16141072